# Fatty acid degradation - Serratia plymuthica 4Rx13
KEGG pathway srl00071
Organism: Serratia plymuthica 4Rx13 (Prokaryotes > Bacteria > Enterobacteria > Serratia)
The steps and any description are KEGG's general ones. This genome's genes are matched to them by orthology.
Class: Metabolism > Lipid metabolism

beta-Oxidation (module M00087, complete in this genome):
(1) Palmitoyl-CoA => trans-Hexadec-2-enoyl-CoA. Palmitoyl-CoA + FAD <=> trans-Hexadec-2-enoyl-CoA + FADH2 (R01279, EC 1.3.99.-). Catalysed by acyl-CoA dehydrogenase: fadE (SOD_c08030).
(2) trans-Hexadec-2-enoyl-CoA <=> (S)-3-Hydroxyhexadecanoyl-CoA. (S)-3-Hydroxyhexadecanoyl-CoA <=> trans-Hexadec-2-enoyl-CoA + H2O (R04738, EC 4.2.1.17). Catalysed by enoyl-CoA hydratase: paaF (SOD_c28800); 3-hydroxyacyl-CoA dehydrogenase / enoyl-CoA hydratase / 3-hydroxybutyryl-CoA epimerase: fadJ (SOD_c32920); 3-hydroxyacyl-CoA dehydrogenase / enoyl-CoA hydratase / 3-hydroxybutyryl-CoA epimerase / enoyl-CoA isomerase: fadB (SOD_c02120).
(3) (S)-3-Hydroxyhexadecanoyl-CoA <=> 3-Oxopalmitoyl-CoA. (S)-3-Hydroxyhexadecanoyl-CoA + NAD+ <=> 3-Oxopalmitoyl-CoA + NADH + H+ (R04737, EC 1.1.1.35). Catalysed by 3-hydroxyacyl-CoA dehydrogenase / enoyl-CoA hydratase / 3-hydroxybutyryl-CoA epimerase: fadJ; 3-hydroxyacyl-CoA dehydrogenase / enoyl-CoA hydratase / 3-hydroxybutyryl-CoA epimerase / enoyl-CoA isomerase: fadB.
(4) 3-Oxopalmitoyl-CoA <=> Tetradecanoyl-CoA + Acetyl-CoA. Tetradecanoyl-CoA + Acetyl-CoA <=> CoA + 3-Oxopalmitoyl-CoA (R03991, EC 2.3.1.16). Catalysed by acetyl-CoA acyltransferase: fadA (SOD_c02110), fadI (SOD_c32930).
(5) Tetradecanoyl-CoA => trans-Tetradec-2-enoyl-CoA. Tetradecanoyl-CoA + FAD <=> trans-Tetradec-2-enoyl-CoA + FADH2 (R03990, EC 1.3.99.-). Catalysed by acyl-CoA dehydrogenase: fadE.
(6) trans-Tetradec-2-enoyl-CoA <=> (S)-3-Hydroxytetradecanoyl-CoA. (S)-3-Hydroxytetradecanoyl-CoA <=> trans-Tetradec-2-enoyl-CoA + H2O (R04740, EC 4.2.1.17). Catalysed by enoyl-CoA hydratase: paaF; 3-hydroxyacyl-CoA dehydrogenase / enoyl-CoA hydratase / 3-hydroxybutyryl-CoA epimerase: fadJ; 3-hydroxyacyl-CoA dehydrogenase / enoyl-CoA hydratase / 3-hydroxybutyryl-CoA epimerase / enoyl-CoA isomerase: fadB.
(7) (S)-3-Hydroxytetradecanoyl-CoA <=> 3-Oxotetradecanoyl-CoA. (S)-3-Hydroxytetradecanoyl-CoA + NAD+ <=> 3-Oxotetradecanoyl-CoA + NADH (R04739, EC 1.1.1.35). Catalysed by 3-hydroxyacyl-CoA dehydrogenase / enoyl-CoA hydratase / 3-hydroxybutyryl-CoA epimerase: fadJ; 3-hydroxyacyl-CoA dehydrogenase / enoyl-CoA hydratase / 3-hydroxybutyryl-CoA epimerase / enoyl-CoA isomerase: fadB.
(8) 3-Oxotetradecanoyl-CoA <=> Lauroyl-CoA + Acetyl-CoA. Lauroyl-CoA + Acetyl-CoA <=> CoA + 3-Oxotetradecanoyl-CoA (R03858, EC 2.3.1.16). Catalysed by acetyl-CoA acyltransferase: fadA, fadI.
(9) Lauroyl-CoA => 2-trans-Dodecenoyl-CoA. Lauroyl-CoA + FAD <=> 2-trans-Dodecenoyl-CoA + FADH2 (R03857, EC 1.3.99.-). Catalysed by acyl-CoA dehydrogenase: fadE.
(10) 2-trans-Dodecenoyl-CoA <=> (S)-3-Hydroxydodecanoyl-CoA. (S)-3-Hydroxydodecanoyl-CoA <=> 2-trans-Dodecenoyl-CoA + H2O (R04170, EC 4.2.1.17). Catalysed by enoyl-CoA hydratase: paaF; 3-hydroxyacyl-CoA dehydrogenase / enoyl-CoA hydratase / 3-hydroxybutyryl-CoA epimerase: fadJ; 3-hydroxyacyl-CoA dehydrogenase / enoyl-CoA hydratase / 3-hydroxybutyryl-CoA epimerase / enoyl-CoA isomerase: fadB.
(11) (S)-3-Hydroxydodecanoyl-CoA <=> 3-Oxododecanoyl-CoA. (S)-3-Hydroxydodecanoyl-CoA + NAD+ <=> 3-Oxododecanoyl-CoA + NADH + H+ (R04741, EC 1.1.1.35). Catalysed by 3-hydroxyacyl-CoA dehydrogenase / enoyl-CoA hydratase / 3-hydroxybutyryl-CoA epimerase: fadJ; 3-hydroxyacyl-CoA dehydrogenase / enoyl-CoA hydratase / 3-hydroxybutyryl-CoA epimerase / enoyl-CoA isomerase: fadB.
(12) 3-Oxododecanoyl-CoA <=> Decanoyl-CoA + Acetyl-CoA. Decanoyl-CoA + Acetyl-CoA <=> CoA + 3-Oxododecanoyl-CoA (R04742, EC 2.3.1.16). Catalysed by acetyl-CoA acyltransferase: fadA, fadI.
(13) Decanoyl-CoA => trans-Dec-2-enoyl-CoA. Decanoyl-CoA + FAD <=> trans-Dec-2-enoyl-CoA + FADH2 (R04754, EC 1.3.99.-). Catalysed by acyl-CoA dehydrogenase: fadE.
(14) trans-Dec-2-enoyl-CoA <=> (S)-Hydroxydecanoyl-CoA. (S)-Hydroxydecanoyl-CoA <=> trans-Dec-2-enoyl-CoA + H2O (R04744, EC 4.2.1.17). Catalysed by enoyl-CoA hydratase: paaF; 3-hydroxyacyl-CoA dehydrogenase / enoyl-CoA hydratase / 3-hydroxybutyryl-CoA epimerase: fadJ; 3-hydroxyacyl-CoA dehydrogenase / enoyl-CoA hydratase / 3-hydroxybutyryl-CoA epimerase / enoyl-CoA isomerase: fadB.
(15) (S)-Hydroxydecanoyl-CoA <=> 3-Oxodecanoyl-CoA. Reaction R04743. No gene is listed for this step.
(16) 3-Oxodecanoyl-CoA <=> Octanoyl-CoA + Acetyl-CoA. Octanoyl-CoA + Acetyl-CoA <=> CoA + 3-Oxodecanoyl-CoA (R03778, EC 2.3.1.16). Catalysed by acetyl-CoA acyltransferase: fadA, fadI.
(17) Octanoyl-CoA => trans-Oct-2-enoyl-CoA. Octanoyl-CoA + FAD <=> trans-Oct-2-enoyl-CoA + FADH2 (R03777, EC 1.3.99.-). Catalysed by acyl-CoA dehydrogenase: fadE.
(18) trans-Oct-2-enoyl-CoA <=> (S)-3-Hydroxyoctanoyl-CoA. (S)-3-Hydroxyoctanoyl-CoA <=> trans-Oct-2-enoyl-CoA + H2O (R04746, EC 4.2.1.17). Catalysed by enoyl-CoA hydratase: paaF; 3-hydroxyacyl-CoA dehydrogenase / enoyl-CoA hydratase / 3-hydroxybutyryl-CoA epimerase: fadJ; 3-hydroxyacyl-CoA dehydrogenase / enoyl-CoA hydratase / 3-hydroxybutyryl-CoA epimerase / enoyl-CoA isomerase: fadB.
(19) (S)-3-Hydroxyoctanoyl-CoA <=> 3-Oxooctanoyl-CoA. (S)-3-Hydroxyoctanoyl-CoA + NAD+ <=> 3-Oxooctanoyl-CoA + NADH + H+ (R04745, EC 1.1.1.35). Catalysed by 3-hydroxyacyl-CoA dehydrogenase / enoyl-CoA hydratase / 3-hydroxybutyryl-CoA epimerase: fadJ; 3-hydroxyacyl-CoA dehydrogenase / enoyl-CoA hydratase / 3-hydroxybutyryl-CoA epimerase / enoyl-CoA isomerase: fadB.
(20) 3-Oxooctanoyl-CoA <=> Hexanoyl-CoA + Acetyl-CoA. Hexanoyl-CoA + Acetyl-CoA <=> CoA + 3-Oxooctanoyl-CoA (R04747, EC 2.3.1.16). Catalysed by acetyl-CoA acyltransferase: fadA, fadI.
(21) Hexanoyl-CoA => trans-Hex-2-enoyl-CoA. Hexanoyl-CoA + FAD <=> trans-Hex-2-enoyl-CoA + FADH2 (R04751, EC 1.3.99.-). Catalysed by acyl-CoA dehydrogenase: fadE.
(22) trans-Hex-2-enoyl-CoA <=> (S)-Hydroxyhexanoyl-CoA. (S)-Hydroxyhexanoyl-CoA <=> trans-Hex-2-enoyl-CoA + H2O (R04749, EC 4.2.1.17). Catalysed by enoyl-CoA hydratase: paaF; 3-hydroxyacyl-CoA dehydrogenase / enoyl-CoA hydratase / 3-hydroxybutyryl-CoA epimerase: fadJ; 3-hydroxyacyl-CoA dehydrogenase / enoyl-CoA hydratase / 3-hydroxybutyryl-CoA epimerase / enoyl-CoA isomerase: fadB.
(23) (S)-Hydroxyhexanoyl-CoA <=> 3-Oxohexanoyl-CoA. (S)-Hydroxyhexanoyl-CoA + NAD+ <=> 3-Oxohexanoyl-CoA + NADH + H+ (R04748, EC 1.1.1.35). Catalysed by 3-hydroxyacyl-CoA dehydrogenase / enoyl-CoA hydratase / 3-hydroxybutyryl-CoA epimerase: fadJ; 3-hydroxyacyl-CoA dehydrogenase / enoyl-CoA hydratase / 3-hydroxybutyryl-CoA epimerase / enoyl-CoA isomerase: fadB.
(24) 3-Oxohexanoyl-CoA <=> Butanoyl-CoA + Acetyl-CoA. Acetyl-CoA + Butanoyl-CoA <=> CoA + 3-Oxohexanoyl-CoA (R01177, EC 2.3.1.16). Catalysed by acetyl-CoA acyltransferase: fadA, fadI.
(25) Butanoyl-CoA => Crotonoyl-CoA. Butanoyl-CoA + FAD <=> FADH2 + Crotonoyl-CoA (R01175, EC 1.3.99.-). Catalysed by acyl-CoA dehydrogenase: fadE.
(26) Crotonoyl-CoA <=> (S)-3-Hydroxybutanoyl-CoA. (S)-3-Hydroxybutanoyl-CoA <=> Crotonoyl-CoA + H2O (R03026, EC 4.2.1.17). Catalysed by enoyl-CoA hydratase: paaF; 3-hydroxyacyl-CoA dehydrogenase / enoyl-CoA hydratase / 3-hydroxybutyryl-CoA epimerase: fadJ; 3-hydroxyacyl-CoA dehydrogenase / enoyl-CoA hydratase / 3-hydroxybutyryl-CoA epimerase / enoyl-CoA isomerase: fadB.
(27) (S)-3-Hydroxybutanoyl-CoA <=> Acetoacetyl-CoA. (S)-3-Hydroxybutanoyl-CoA + NAD+ <=> Acetoacetyl-CoA + NADH + H+ (R01975, EC 1.1.1.35). Catalysed by 3-hydroxyacyl-CoA dehydrogenase / enoyl-CoA hydratase / 3-hydroxybutyryl-CoA epimerase: fadJ; 3-hydroxyacyl-CoA dehydrogenase / enoyl-CoA hydratase / 3-hydroxybutyryl-CoA epimerase / enoyl-CoA isomerase: fadB.
(28) Acetoacetyl-CoA <=> Acetyl-CoA. 2 Acetyl-CoA <=> CoA + Acetoacetyl-CoA (R00238, EC 2.3.1.16). Catalysed by acetyl-CoA acyltransferase: fadA, fadI.

Further reactions:
* Hexadecanoic acid <=> Palmitoyl-CoA. ATP + Hexadecanoic acid + CoA <=> AMP + Palmitoyl-CoA + Diphosphate (R01280, EC 6.2.1.3). Catalysed by long-chain-fatty-acid---CoA ligase: SOD_c06130, fadD (SOD_c26010).
* (S)-3-Hydroxybutanoyl-CoA <=> (R)-3-Hydroxybutanoyl-CoA (R03276, EC 5.1.2.3). Catalysed by 3-hydroxyacyl-CoA dehydrogenase / enoyl-CoA hydratase / 3-hydroxybutyryl-CoA epimerase: fadJ; 3-hydroxyacyl-CoA dehydrogenase / enoyl-CoA hydratase / 3-hydroxybutyryl-CoA epimerase / enoyl-CoA isomerase: fadB.
* Acyl-carrier protein + Long-chain fatty acid <=> Long-chain acyl-[acyl-carrier protein]. ATP + Long-chain fatty acid + Acyl-carrier protein <=> AMP + Diphosphate + Long-chain acyl-[acyl-carrier protein] (R01406, EC 6.2.1.20). Catalysed by acyl-[acyl-carrier-protein]-phospholipid O-acyltransferase / long-chain-fatty-acid--[acyl-carrier-protein] ligase: aas (SOD_c37960).
* cis,cis-3,6-Dodecadienoyl-CoA <=> trans,cis-Lauro-2,6-dienoyl-CoA (R04756, EC 5.3.3.8). Catalysed by 3-hydroxyacyl-CoA dehydrogenase / enoyl-CoA hydratase / 3-hydroxybutyryl-CoA epimerase / enoyl-CoA isomerase: fadB.
* Primary alcohol <=> Aldehyde. Primary alcohol + NAD+ <=> Aldehyde + NADH + H+ (R00623, EC 1.1.1.1). Catalysed by S-(hydroxymethyl)glutathione dehydrogenase / alcohol dehydrogenase: frmA (SOD_c14260); acetaldehyde dehydrogenase / alcohol dehydrogenase: adhE (SOD_c25450); alcohol dehydrogenase, propanol-preferring: adhA (SOD_c22400).
* Oxidized rubredoxin => Reduced rubredoxin. 2 Reduced rubredoxin + NAD+ + H+ <=> 2 Oxidized rubredoxin + NADH (R02000, EC 1.18.1.3). Catalysed by 3-phenylpropionate/trans-cinnamate dioxygenase ferredoxin reductase component: thcD (SOD_c39190).

Modules complete in this genome:
* beta-Oxidation, acyl-CoA synthesis (M00086)
* beta-Oxidation (M00087)
